Pathway: Metabolic pathways - Pendulispora brunnea (part 4 of 4)
KEGG pathway pbru01100
Organism: Pendulispora brunnea (Prokaryotes > Bacteria > Myxococcota > Pendulispora)
Genes are placed on KEGG's reference pathway by orthology. The organism may not use every step.
Only part of this genome's gene assignments is listed here.

Further reactions:
dGTP <=> dGMP. dGTP + H2O <=> dGMP + Diphosphate (R01855, EC 3.6.1.-). Catalysed by XTP/dITP diphosphohydrolase: rdgB (LZC95_52280).
Deoxyguanosine <=> Guanine. Deoxyguanosine + Orthophosphate <=> Guanine + 2-Deoxy-D-ribose 1-phosphate (R01969, EC 2.4.2.1). Catalysed by purine-nucleoside phosphorylase: LZC95_52925.
Tetrahydrofolate <=> 5,10-Methenyltetrahydrofolate. 5'-Phosphoribosylglycinamide + 5,10-Methenyltetrahydrofolate + H2O <=> 5'-Phosphoribosyl-N-formylglycinamide + Tetrahydrofolate (R04326, EC 2.1.2.2). Catalysed by phosphoribosylglycinamide formyltransferase 1: purN.
Adenosine <=> Adenine. Adenosine + Orthophosphate <=> Adenine + alpha-D-Ribose 1-phosphate (R01561, EC 2.4.2.1). Catalysed by purine-nucleoside phosphorylase: LZC95_52925.
AMP <=> Adenine. AMP + Diphosphate <=> Adenine + 5-Phospho-alpha-D-ribose 1-diphosphate (R00190, EC 2.4.2.7). Catalysed by adenine phosphoribosyltransferase: LZC95_11225.
ATP <=> AMP. ATP + H2O <=> AMP + Diphosphate (R00087, EC 3.6.1.9). Catalysed by nucleoside triphosphate diphosphatase: mazG.
dATP <=> dADP. dATP + Pyruvate <=> dADP + Phosphoenolpyruvate (R01138, EC 2.7.1.40). Catalysed by pyruvate kinase: pyk.
Deoxyadenosine <=> Adenine. Deoxyadenosine + Orthophosphate <=> Adenine + 2-Deoxy-D-ribose 1-phosphate (R02557, EC 2.4.2.1). Catalysed by purine-nucleoside phosphorylase: LZC95_52925.
Dimethyl sulfone <=> Methanesulfonic acid. Dimethyl sulfone + 2 Reduced FMN + 2 Oxygen <=> Methanesulfonic acid + Formaldehyde + 2 FMN + 2 H2O (R10203, EC 1.14.14.35). Catalysed by dimethylsulfone monooxygenase: sfnG (LZC95_42960).
Methanesulfonic acid <=> Sulfite. Methanesulfonic acid + Reduced FMN + Oxygen <=> FMN + Sulfite + H2O + Formaldehyde (R10206, EC 1.14.14.34, 1.14.14.5). Catalysed by alkanesulfonate monooxygenase: ssuD (LZC95_42970).
Cob(I)yrinate a,c diamide <=> Adenosyl cobyrinate a,c diamide. Cob(I)yrinate a,c diamide + ATP <=> Adenosyl cobyrinate a,c diamide + Triphosphate (R05220, EC 2.5.1.17). Catalysed by cob(I)alamin adenosyltransferase: cobO.
1-(5'-Phosphoribosyl)-5-amino-4-imidazolecarboxamide <=> 5-Amino-4-imidazolecarboxyamide. 1-(5'-Phosphoribosyl)-5-amino-4-imidazolecarboxamide + Diphosphate <=> 5-Amino-4-imidazolecarboxyamide + 5-Phospho-alpha-D-ribose 1-diphosphate (R04378, EC 2.4.2.7). Catalysed by adenine phosphoribosyltransferase: LZC95_11225.
Hypoxanthine <=> Adenine. Adenine + H2O <=> Hypoxanthine + Ammonia (R01244, EC 3.5.4.2). Catalysed by adenine deaminase: ade (LZC95_25420).
Hypoxanthine <=> Deoxyinosine. Deoxyinosine + Orthophosphate <=> Hypoxanthine + 2-Deoxy-D-ribose 1-phosphate (R02748, EC 2.4.2.1). Catalysed by purine-nucleoside phosphorylase: LZC95_52925.
IMP <=> Hypoxanthine. IMP + Diphosphate <=> Hypoxanthine + 5-Phospho-alpha-D-ribose 1-diphosphate (R01132, EC 2.4.2.8). Catalysed by hypoxanthine phosphoribosyltransferase: hpt.
IMP <=> GMP. IMP + Ammonia + NADP+ <=> GMP + NADPH + H+ (R01134, EC 1.7.1.7). Catalysed by GMP reductase: LZC95_41865.
Dimethylallyl diphosphate <=> tRNA containing 6-isopentenyladenosine. Dimethylallyl diphosphate + tRNA adenine <=> Diphosphate + tRNA containing 6-isopentenyladenosine (R01122, EC 2.5.1.75). Catalysed by tRNA dimethylallyltransferase: miaA (LZC95_42550).
3-Methyl-2-oxobutanoic acid <=> L-Valine. L-Valine + Pyruvate <=> 3-Methyl-2-oxobutanoic acid + L-Alanine (R01215, EC 2.6.1.66). Catalysed by alanine-synthesizing transaminase: LZC95_32335.
alpha-D-Glucose <=> D-Fructose (R00878, EC 5.3.1.5). Catalysed by xylose isomerase: xylA (LZC95_13525).
D-Fructose 1-phosphate <=> Glycerone phosphate. D-Fructose 1-phosphate <=> Glycerone phosphate + D-Glyceraldehyde (R02568, EC 4.1.2.13). Catalysed by fructose-bisphosphate aldolase, class I: LZC95_45925.
alpha-D-Glucose <=> beta-D-Glucose (R01602, EC 5.1.3.3). Catalysed by aldose 1-epimerase: LZC95_43025.
beta-D-Glucose <=> beta-D-Glucose 6-phosphate. ATP + beta-D-Glucose <=> ADP + beta-D-Glucose 6-phosphate (R01600, EC 2.7.1.2). Catalysed by glucokinase: glk.
CTP <=> CMP. CTP + H2O <=> CMP + Diphosphate (R00515, EC 3.6.1.9). Catalysed by nucleoside triphosphate diphosphatase: mazG.
Cytidine <=> Uridine. Cytidine + H2O <=> Uridine + Ammonia (R01878, EC 3.5.4.5). Catalysed by cytidine deaminase: cdd (LZC95_52930).
CMP <=> Cytidine. ATP + Cytidine <=> ADP + CMP (R00513, EC 2.7.1.48). Catalysed by uridine kinase: udk (LZC95_40990).
CMP <=> Cytidine. UTP + Cytidine <=> UDP + CMP (R00516). Catalysed by uridine kinase: udk.
CMP <=> Cytidine. GTP + Cytidine <=> GDP + CMP (R00517, EC 2.7.1.48). Catalysed by uridine kinase: udk.
CMP <=> Cytidine. dATP + Cytidine <=> dADP + CMP (R01548). Catalysed by uridine kinase: udk.
CMP <=> Cytidine. dGTP + Cytidine <=> dGDP + CMP (R02091). Catalysed by uridine kinase: udk.
CMP <=> Cytidine. dCTP + Cytidine <=> dCDP + CMP (R02371). Catalysed by uridine kinase: udk.
CMP <=> Cytidine. dUTP + Cytidine <=> dUDP + CMP (R02372). Catalysed by uridine kinase: udk.
CDP <=> CMP. ATP + CMP <=> ADP + CDP (R00512, EC 2.7.4.25). Catalysed by CMP/dCMP kinase: cmk (LZC95_23805).
dUDP <=> dUMP. ATP + dUMP <=> ADP + dUDP (R02098, EC 2.7.4.9). Catalysed by dTMP kinase: tmk.
(3S)-3,6-Diaminohexanoate <=> (3S,5S)-3,5-Diaminohexanoate (R03275, EC 5.4.3.3). Catalysed by beta-lysine 5,6-aminomutase beta subunit: LZC95_31770.
D-Lysine <=> (2R,5S)-2,5-Diaminohexanoate (R02852, EC 5.4.3.3). Catalysed by beta-lysine 5,6-aminomutase beta subunit: LZC95_31770.
D-Lysine <=> Cadaverine. D-Lysine <=> Cadaverine + CO2 (R12305, EC 4.1.1.116). Catalysed by D-ornithine/D-lysine decarboxylase: lysA (LZC95_01585).
L-Serine <=> 5,10-Methylenetetrahydromethanopterin. L-Serine + 5,6,7,8-Tetrahydromethanopterin <=> 5,10-Methylenetetrahydromethanopterin + Glycine + H2O (R09099, EC 2.1.2.1). Catalysed by glycine hydroxymethyltransferase: LZC95_27080.
Chitobiose <=> N-Acetyl-D-glucosamine. Chitobiose + H2O <=> 2 N-Acetyl-D-glucosamine (R00022, EC 3.2.1.52). Catalysed by hexosaminidase: LZC95_00550, LZC95_11530, LZC95_38595.
Uroporphyrinogen I <=> Coproporphyrinogen I. Uroporphyrinogen I <=> Coproporphyrinogen I + 4 CO2 (R04972, EC 4.1.1.37). Catalysed by uroporphyrinogen decarboxylase: hemE.
Heme <=> Heme O. Heme + H2O + trans,trans-Farnesyl diphosphate <=> Heme O + Diphosphate (R07411, EC 2.5.1.141). Catalysed by heme o synthase: cyoE (LZC95_08930).
Hydroxyproline <=> L-1-Pyrroline-3-hydroxy-5-carboxylate. Hydroxyproline + NAD+ <=> L-1-Pyrroline-3-hydroxy-5-carboxylate + NADH + H+ (R03291, EC 1.5.1.2). Catalysed by pyrroline-5-carboxylate reductase: proC.
Hydroxyproline <=> L-1-Pyrroline-3-hydroxy-5-carboxylate. Hydroxyproline + NADP+ <=> L-1-Pyrroline-3-hydroxy-5-carboxylate + NADPH + H+ (R03293, EC 1.5.1.2). Catalysed by pyrroline-5-carboxylate reductase: proC.
UMP <=> UTP. UTP + H2O <=> UMP + Diphosphate (R00662, EC 3.6.1.9). Catalysed by nucleoside triphosphate diphosphatase: mazG.
UMP <=> Uridine. UTP + Uridine <=> UDP + UMP (R00967). Catalysed by uridine kinase: udk.
UMP <=> Uridine. GTP + Uridine <=> GDP + UMP (R00968, EC 2.7.1.48). Catalysed by uridine kinase: udk.
UMP <=> Uridine. ITP + Uridine <=> IDP + UMP (R00970). Catalysed by uridine kinase: udk.
UMP <=> Uridine. dGTP + Uridine <=> dGDP + UMP (R01880). Catalysed by uridine kinase: udk.
UMP <=> Uridine. dTTP + Uridine <=> dTDP + UMP (R02097). Catalysed by uridine kinase: udk.
UMP <=> Uridine. dCTP + Uridine <=> dCDP + UMP (R02327). Catalysed by uridine kinase: udk.
UMP <=> Uridine. dUTP + Uridine <=> dUDP + UMP (R02332). Catalysed by uridine kinase: udk.
Thiamin diphosphate <=> Thiamin monophosphate. Thiamin diphosphate + H2O <=> Thiamin monophosphate + Orthophosphate (R00615, EC 3.6.1.-). Catalysed by ribosome biogenesis GTPase / thiamine phosphate phosphatase: rsgA.
1-Phosphatidyl-D-myo-inositol <=> Inositol 1-phosphate. 1-Phosphatidyl-D-myo-inositol + H2O <=> Inositol 1-phosphate + 1,2-Diacyl-sn-glycerol (R03332, EC 3.1.4.3). Catalysed by phospholipase C: LZC95_53200.
2,4,6/3,5-Pentahydroxycyclohexanone <=> 3D-3,5/4-Trihydroxycyclohexane-1,2-dione. 2,4,6/3,5-Pentahydroxycyclohexanone <=> 3D-3,5/4-Trihydroxycyclohexane-1,2-dione + H2O (R02782, EC 4.2.1.44). Catalysed by inosose dehydratase: LZC95_46940.
UDP-N-acetylmuramoyl-L-alanyl-D-glutamyl-6-carboxy-L-lysyl-D-alanyl-D-alanine <=> Undecaprenyl-diphospho-N-acetylmuramoyl-L-alanyl-D-glutamyl-meso-2,6-diaminopimeloyl-D-alanyl-D-alanine. UDP-N-acetylmuramoyl-L-alanyl-D-glutamyl-6-carboxy-L-lysyl-D-alanyl-D-alanine + di-trans,poly-cis-Undecaprenyl phosphate <=> UMP + Undecaprenyl-diphospho-N-acetylmuramoyl-L-alanyl-D-glutamyl-meso-2,6-diaminopimeloyl-D-alanyl-D-alanine (R05630, EC 2.7.8.13). Catalysed by phospho-N-acetylmuramoyl-pentapeptide-transferase: mraY (LZC95_39325).
UDP-glucose <=> D-Glucose 1-phosphate. UDP-glucose + H2O <=> UMP + D-Glucose 1-phosphate (R00287, EC 3.6.1.9). Catalysed by nucleoside triphosphate diphosphatase: mazG.
Cellobiose <=> D-Glucose. Cellobiose + H2O <=> 2 D-Glucose (R00306, EC 3.2.1.21). Catalysed by beta-glucosidase: LZC95_28570.
Cellulose <=> Cellodextrin. Cellulose + H2O <=> Cellulose + Cellodextrin (R11307, EC 3.2.1.4). Catalysed by endoglucanase: LZC95_04595.
Cellodextrin <=> Cellobiose. Cellodextrin + (n-2) H2O <=> (n-2) D-Glucose + Cellobiose (R02887, EC 3.2.1.21). Catalysed by beta-glucosidase: LZC95_28570.
Cellodextrin <=> Cellobiose (R11308, EC 3.2.1.4). Catalysed by endoglucanase: LZC95_04595.
beta-D-Glucoside <=> D-Glucose. beta-D-Glucoside + H2O <=> D-Glucose + ROH (R03527, EC 3.2.1.21). Catalysed by beta-glucosidase: LZC95_28570.
D-Glucarate <=> 5-Dehydro-4-deoxy-D-glucarate. D-Glucarate <=> 5-Dehydro-4-deoxy-D-glucarate + H2O (R02752, EC 4.2.1.40). Catalysed by glucarate dehydratase: gudD (LZC95_29675).
5-Dehydro-4-deoxy-D-glucarate <=> 2,5-Dioxopentanoate. 5-Dehydro-4-deoxy-D-glucarate <=> 2,5-Dioxopentanoate + H2O + CO2 (R02279, EC 4.2.1.41). Catalysed by 5-dehydro-4-deoxyglucarate dehydratase: kdgD (LZC95_29680).
D-Glucarate <=> 2-Dehydro-3-deoxy-D-glucarate. D-Glucarate <=> 2-Dehydro-3-deoxy-D-glucarate + H2O (R08056, EC 4.2.1.40). Catalysed by glucarate dehydratase: gudD.
(Indol-3-yl)acetamide <=> Indole-3-acetate. (Indol-3-yl)acetamide + H2O <=> Indole-3-acetate + Ammonia (R03096, EC 3.5.1.4). Catalysed by amidase: LZC95_16865.
(Indol-3-yl)acetamide <=> 3-Indoleacetonitrile. (Indol-3-yl)acetamide <=> 3-Indoleacetonitrile + H2O (R04020, EC 4.2.1.84). Catalysed by nitrile hydratase subunit alpha: nthA (LZC95_32035).
L-Formylkynurenine <=> Formylanthranilate. L-Formylkynurenine + H2O <=> Formylanthranilate + L-Alanine (R03936, EC 3.7.1.3). Catalysed by kynureninase: kynU.
Anthranilate <=> L-Kynurenine. L-Kynurenine + H2O <=> Anthranilate + L-Alanine (R00987, EC 3.7.1.3). Catalysed by kynureninase: kynU.
3-Hydroxyanthranilate <=> Cinnavalininate. 2 3-Hydroxyanthranilate + 4 Oxygen <=> Cinnavalininate + 2 Superoxide + 2 Hydrogen peroxide + 2 H+ (R02670, EC 1.11.1.21). Catalysed by catalase-peroxidase: katG.
Nicotinate D-ribonucleotide <=> Deamino-NAD+. Deamino-NAD+ + H2O <=> AMP + Nicotinate D-ribonucleotide (R03004, EC 3.6.1.22, 3.6.1.9). Catalysed by NAD+ diphosphatase: nudC (LZC95_11490); nucleoside triphosphate diphosphatase: mazG.
Nicotinate D-ribonucleoside <=> Nicotinate. Nicotinate D-ribonucleoside + Orthophosphate <=> Nicotinate + alpha-D-Ribose 1-phosphate + H+ (R02295, EC 2.4.2.1). Catalysed by purine-nucleoside phosphorylase: LZC95_52925.
NAD+ <=> NADP+. NADPH + NAD+ <=> NADP+ + NADH (R00112, EC 1.6.1.1). Catalysed by NAD(P) transhydrogenase: sthA (LZC95_40950), sthA (LZC95_43590).
dGDP <=> dGTP. dGTP + Pyruvate <=> dGDP + Phosphoenolpyruvate (R01858, EC 2.7.1.40). Catalysed by pyruvate kinase: pyk.
dGDP <=> dGMP. ATP + dGMP <=> ADP + dGDP (R02090, EC 2.7.4.8). Catalysed by guanylate kinase: gmk.
dCDP <=> dCMP. ATP + dCMP <=> ADP + dCDP (R01665, EC 2.7.4.25). Catalysed by CMP/dCMP kinase: cmk.
L-Alanine <=> Pyruvate. L-Alanine + NAD+ + H2O <=> Pyruvate + Ammonia + NADH + H+ (R00396, EC 1.4.1.1). Catalysed by alanine dehydrogenase: ald (LZC95_43035).
L-Alanine <=> D-Alanine (R00401, EC 5.1.1.1). Catalysed by alanine racemase: alr (LZC95_36640).
4-Guanidinobutanamide <=> 4-Guanidinobutanoate. 4-Guanidinobutanamide + H2O <=> 4-Guanidinobutanoate + Ammonia (R03180, EC 3.5.1.4). Catalysed by amidase: LZC95_16865.
Indole <=> L-Tryptophan. L-Serine + Indole <=> L-Tryptophan + H2O (R00674, EC 4.2.1.20). Catalysed by tryptophan synthase alpha chain: trpA.
Pyridoxal phosphate <=> Pyridoxamine phosphate. Pyridoxamine phosphate + H2O + Oxygen <=> Pyridoxal phosphate + Ammonia + Hydrogen peroxide (R00277, EC 1.4.3.5). Catalysed by pyridoxamine 5'-phosphate oxidase: pdxH.
2-Dehydro-3-deoxy-D-gluconate <=> (4S)-4,6-Dihydroxy-2,5-dioxohexanoate. 2-Dehydro-3-deoxy-D-gluconate + NAD+ <=> (4S)-4,6-Dihydroxy-2,5-dioxohexanoate + NADH + H+ (R01542, EC 1.1.1.127). Catalysed by 2-dehydro-3-deoxy-D-gluconate 5-dehydrogenase: kduD (LZC95_44980).
O-Phospho-L-serine <=> L-Cysteine. O-Phospho-L-serine + Hydrogen sulfide <=> L-Cysteine + Orthophosphate (R07274, EC 2.5.1.47). Catalysed by cysteine synthase: cysK.
dTTP <=> dTMP. dTTP + H2O <=> dTMP + Diphosphate (R11323, EC 3.6.1.9). Catalysed by nucleoside triphosphate diphosphatase: mazG.
3-Hydroxypimeloyl-CoA <=> 3-Oxopimeloyl-CoA. 3-Hydroxypimeloyl-CoA + NAD+ <=> 3-Oxopimeloyl-CoA + NADH + H+ (R05305, EC 1.1.1.35). Catalysed by 3-hydroxyacyl-CoA dehydrogenase / enoyl-CoA hydratase / 3-hydroxybutyryl-CoA epimerase: fadJ; 3-hydroxyacyl-CoA dehydrogenase: LZC95_15805.
3-Oxopimeloyl-CoA <=> Glutaryl-CoA. 3-Oxopimeloyl-CoA + CoA <=> Glutaryl-CoA + Acetyl-CoA (R05586, EC 2.3.1.16). Catalysed by acetyl-CoA acyltransferase: fadI.
Urea <=> HCO3-. Urea + 2 H2O <=> HCO3- + 2 Ammonia (R13420, EC 3.5.1.5). Catalysed by urease subunit alpha: ureC (LZC95_15195); urease subunit gamma/beta: ureA (LZC95_23965).
HCO3- <=> CO2. HCO3- + H+ <=> CO2 + H2O (R10092, EC 4.2.1.1). Catalysed by carbonic anhydrase: LZC95_32255.
Starch <=> Dextrin. Starch <=> Dextrin + Maltose (R02112, EC 3.2.1.1). Catalysed by alpha-amylase: LZC95_28210.
Maltodextrin <=> Maltose. Maltodextrin + H2O <=> Maltose (R11262, EC 3.2.1.1). Catalysed by alpha-amylase: LZC95_28210.
Maltose <=> D-Glucose. Amylose + n D-Glucose <=> n Maltose (R05196, EC 2.4.1.25). Catalysed by 4-alpha-glucanotransferase: malQ.
Tetrahydrobiopterin <=> 4a-Hydroxytetrahydrobiopterin. L-Phenylalanine + Tetrahydrobiopterin + Oxygen <=> L-Tyrosine + 4a-Hydroxytetrahydrobiopterin (R07211, EC 1.14.16.1). Catalysed by phenylalanine-4-hydroxylase: phhA.
Naringenin <=> Naringenin 7-O-beta-D-glucoside. Naringenin 7-O-beta-D-glucoside + H2O <=> Naringenin + beta-D-Glucose (R13081, EC 3.2.1.21). Catalysed by beta-glucosidase: LZC95_28570.
(S)-4-Hydroxymandelonitrile <=> Dhurrin. Dhurrin + H2O <=> (S)-4-Hydroxymandelonitrile + beta-D-Glucose (R10035, EC 3.2.1.21). Catalysed by beta-glucosidase: LZC95_28570.
Molybdoenzyme molybdenum cofactor <=> Cytidylyl molybdenum cofactor. Molybdoenzyme molybdenum cofactor + CTP <=> Cytidylyl molybdenum cofactor + Diphosphate (R11582, EC 2.7.7.76). Catalysed by molybdenum cofactor cytidylyltransferase: LZC95_04195.
Propanoate <=> Propanoyl-CoA. ATP + Propanoate + CoA <=> AMP + Diphosphate + Propanoyl-CoA (R00925, EC 6.2.1.1). Catalysed by acetyl-CoA synthetase: acs.
D-Tagatose 6-phosphate <=> D-Tagatose 1,6-bisphosphate. D-Tagatose 6-phosphate + ATP <=> D-Tagatose 1,6-bisphosphate + ADP (R03236, EC 2.7.1.11). Catalysed by ATP-dependent phosphofructokinase / diphosphate-dependent phosphofructokinase: LZC95_46245.
Glycerone <=> Glycerone phosphate. Phosphoenolpyruvate + Glycerone <=> Pyruvate + Glycerone phosphate (R01012, EC 2.7.1.121). Catalysed by phosphoenolpyruvate---glycerone phosphotransferase subunit DhaK: dhaK (LZC95_52005); phosphoenolpyruvate---glycerone phosphotransferase subunit DhaL: dhaL (LZC95_52010).
L-Glutamate 5-semialdehyde <=> L-Glutamate. L-Glutamate 5-semialdehyde + NAD+ + H2O <=> L-Glutamate + NADH + H+ (R00245, EC 1.2.1.88). Catalysed by 1-pyrroline-5-carboxylate dehydrogenase: pruA.
Lactose <=> alpha-D-Glucose + D-Galactose. Lactose + H2O <=> alpha-D-Glucose + D-Galactose (R01678, EC 3.2.1.23). Catalysed by beta-galactosidase: LZC95_03800.
Raffinose <=> Sucrose. Raffinose + H2O <=> D-Galactose + Sucrose (R01103, EC 3.2.1.22). Catalysed by alpha-galactosidase: LZC95_32840.
Melibiose <=> D-Glucose. Melibiose + H2O <=> D-Galactose + D-Glucose (R01101, EC 3.2.1.22). Catalysed by alpha-galactosidase: LZC95_32840.
D-Gal alpha 1->6D-Gal alpha 1->6D-Glucose <=> D-Galactose. D-Gal alpha 1->6D-Gal alpha 1->6D-Glucose + H2O <=> D-Galactose + Melibiose (R05549, EC 3.2.1.22). Catalysed by alpha-galactosidase: LZC95_32840.
Raffinose <=> Stachyose. Stachyose + H2O <=> Raffinose + D-Galactose (R03634, EC 3.2.1.22). Catalysed by alpha-galactosidase: LZC95_32840.
sn-Glycerol 3-phosphate <=> Glycerone phosphate. sn-Glycerol 3-phosphate + NAD+ <=> Glycerone phosphate + NADH + H+ (R00842, EC 1.1.1.94). Catalysed by glycerol-3-phosphate dehydrogenase (NAD(P)+): LZC95_36935.
sn-Glycerol 3-phosphate <=> Glycerone phosphate. sn-Glycerol 3-phosphate + NADP+ <=> Glycerone phosphate + NADPH + H+ (R00844, EC 1.1.1.94). Catalysed by glycerol-3-phosphate dehydrogenase (NAD(P)+): LZC95_36935.
N-Acetyl-D-glucosamine 6-phosphate <=> D-Glucosamine 6-phosphate. N-Acetyl-D-glucosamine 6-phosphate + H2O <=> D-Glucosamine 6-phosphate + Acetate (R02059, EC 3.5.1.25). Catalysed by N-acetylglucosamine-6-phosphate deacetylase: nagA (LZC95_00275).
Lactosylceramide <=> Globotriaosylceramide. H2O + Globotriaosylceramide <=> D-Galactose + Lactosylceramide (R05961, EC 3.2.1.22). Catalysed by alpha-galactosidase: LZC95_32840.
Globotriaosylceramide <=> Globoside. H2O + Globoside <=> N-Acetyl-D-galactosamine + Globotriaosylceramide (R05963, EC 3.2.1.52). Catalysed by hexosaminidase: LZC95_00550, LZC95_11530, LZC95_38595.
GM3 <=> GM2. GM2 + H2O <=> GM3 + N-Acetyl-D-galactosamine (R06004, EC 3.2.1.52). Catalysed by hexosaminidase: LZC95_00550, LZC95_11530, LZC95_38595.
D-Glucose 6-phosphate <=> D-Glucose. ATP + D-Glucose <=> ADP + D-Glucose 6-phosphate (R00299, EC 2.7.1.2). Catalysed by glucokinase: glk.
D-Glucose 6-phosphate <=> D-Fructose 6-phosphate (R00771, EC 5.3.1.9). Catalysed by glucose-6-phosphate isomerase: pgi.
D-Ornithine <=> Putrescine. D-Ornithine <=> Putrescine + CO2 (R12304, EC 4.1.1.116). Catalysed by D-ornithine/D-lysine decarboxylase: lysA.
Lactosylceramide <=> Glucosylceramide. Lactosylceramide + H2O <=> Glucosylceramide + D-Galactose (R03355, EC 3.2.1.23). Catalysed by beta-galactosidase: LZC95_03800.
Lactosylceramide sulfate <=> Gangliotriaosylceramide-II3 sulfate. Gangliotriaosylceramide-II3 sulfate + H2O <=> Lactosylceramide sulfate + N-Acetyl-D-galactosamine (R12963, EC 3.2.1.52). Catalysed by hexosaminidase: LZC95_00550, LZC95_11530, LZC95_38595.
Glutathione <=> Cys-Gly. Glutathione + H2O <=> Cys-Gly + L-Glutamate (R00494, EC 3.4.19.13). Catalysed by gamma-glutamyltranspeptidase / glutathione hydrolase: LZC95_01045, ggt (LZC95_06705), ggt (LZC95_24955), ggt (LZC95_46715).
Cys-Gly <=> Glycine + L-Cysteine. Cys-Gly + H2O <=> L-Cysteine + Glycine (R00899, EC 3.4.11.1, 3.4.11.2). Catalysed by leucyl aminopeptidase: LZC95_47535; aminopeptidase N: LZC95_34865, LZC95_42605.
Glutathione <=> (5-L-Glutamyl)-L-amino acid. Glutathione + L-Amino acid <=> Cys-Gly + (5-L-Glutamyl)-L-amino acid (R01262, EC 2.3.2.2). Catalysed by gamma-glutamyltranspeptidase / glutathione hydrolase: LZC95_01045, ggt.
R-S-Glutathione <=> R-S-Cysteinylglycine. R-S-Glutathione + H2O <=> R-S-Cysteinylglycine + L-Glutamate (R03916, EC 2.3.2.2). Catalysed by gamma-glutamyltranspeptidase / glutathione hydrolase: LZC95_01045, ggt.
R-S-Cysteinylglycine <=> S-Substituted L-cysteine. R-S-Cysteinylglycine + H2O <=> S-Substituted L-cysteine + Glycine (R04951, EC 3.4.11.1, 3.4.11.2). Catalysed by leucyl aminopeptidase: LZC95_47535; aminopeptidase N: LZC95_34865, LZC95_42605.
Peptide <=> L-Proline. Peptide + H2O <=> L-Proline + Peptide (R00135, EC 3.4.11.5). Catalysed by proline iminopeptidase: LZC95_09310, pip (LZC95_09435), pip (LZC95_09440), LZC95_19035, LZC95_19040, LZC95_27400, LZC95_28185, LZC95_47845, LZC95_51385.
4-Hydroxy-2-oxoglutarate <=> Glyoxylate. 4-Hydroxy-2-oxoglutarate <=> Pyruvate + Glyoxylate (R00470, EC 4.1.3.42). Catalysed by 2-dehydro-3-deoxyphosphogluconate aldolase / (4S)-4-hydroxy-2-oxoglutarate aldolase: eda.
L-Asparagine <=> L-Aspartate. ATP + L-Aspartate + L-Glutamine + H2O <=> AMP + Diphosphate + L-Asparagine + L-Glutamate (R00578, EC 6.3.5.4). Catalysed by asparagine synthase (glutamine-hydrolysing): LZC95_12845, asnB (LZC95_14020), asnB (LZC95_16875), LZC95_27210.
ITP <=> IMP. ITP + H2O <=> IMP + Diphosphate (R00720, EC 3.6.1.66). Catalysed by XTP/dITP diphosphohydrolase: rdgB; nucleoside triphosphate diphosphatase: mazG.
ITP <=> IDP. ATP + IDP <=> ADP + ITP (R00722, EC 2.7.4.6). Catalysed by nucleoside-diphosphate kinase: ndk.
D-Xylose <=> D-Xylulose (R01432, EC 5.3.1.5). Catalysed by xylose isomerase: xylA.
Cob(I)alamin <=> Cobamide coenzyme. ATP + Cob(I)alamin <=> Triphosphate + Cobamide coenzyme (R01492, EC 2.5.1.17). Catalysed by cob(I)alamin adenosyltransferase: cobO.
Pyridoxal <=> Pyridoxamine. Pyridoxamine + H2O + Oxygen <=> Pyridoxal + Ammonia + Hydrogen peroxide (R01710, EC 1.4.3.5). Catalysed by pyridoxamine 5'-phosphate oxidase: pdxH.
Pyridoxal <=> Pyridoxine. Pyridoxine + Oxygen <=> Pyridoxal + Hydrogen peroxide (R01711, EC 1.4.3.5). Catalysed by pyridoxamine 5'-phosphate oxidase: pdxH.
(R)-S-Lactoylglutathione <=> (R)-Lactate. (R)-S-Lactoylglutathione + H2O <=> Glutathione + (R)-Lactate (R01736, EC 3.1.2.6). Catalysed by hydroxyacylglutathione hydrolase: gloB (LZC95_31065).
O-Acetyl-L-homoserine <=> L-Homoserine. Acetyl-CoA + L-Homoserine <=> CoA + O-Acetyl-L-homoserine (R01776, EC 2.3.1.31). Catalysed by homoserine O-acetyltransferase/O-succinyltransferase: LZC95_01675.
Nicotinamide-beta-riboside <=> Nicotinamide. Nicotinamide-beta-riboside + Orthophosphate <=> Nicotinamide + alpha-D-Ribose 1-phosphate (R02294, EC 2.4.2.1). Catalysed by purine-nucleoside phosphorylase: LZC95_52925.
Nicotinamide D-ribonucleotide <=> NAD+. NAD+ + H2O <=> AMP + Nicotinamide D-ribonucleotide (R00103, EC 3.6.1.22, 3.6.1.9). Catalysed by NAD+ diphosphatase: nudC; nucleoside triphosphate diphosphatase: mazG.
Nicotinamide D-ribonucleotide <=> NAD+. ATP + Nicotinamide D-ribonucleotide <=> Diphosphate + NAD+ (R00137, EC 2.7.7.18). Catalysed by nicotinate-nucleotide adenylyltransferase: nadD.
L-Rhamnose <=> L-Rhamnulose (R02437, EC 5.3.1.14). Catalysed by L-rhamnose isomerase / sugar isomerase: rhaI (LZC95_01515).
Deoxycytidine <=> Deoxyuridine. Deoxycytidine + H2O <=> Deoxyuridine + Ammonia (R02485, EC 3.5.4.5). Catalysed by cytidine deaminase: cdd.
Deoxyuridine <=> Uracil. Deoxyuridine + Orthophosphate <=> Uracil + 2-Deoxy-D-ribose 1-phosphate (R02484, EC 2.4.2.1). Catalysed by purine-nucleoside phosphorylase: LZC95_52925.
(R)-S-Lactoylglutathione <=> Methylglyoxal. (R)-S-Lactoylglutathione <=> Glutathione + Methylglyoxal (R02530, EC 4.4.1.5). Catalysed by lactoylglutathione lyase: gloA (LZC95_37635).
beta-D-Fructose 6-phosphate <=> alpha-D-Glucose 6-phosphate. alpha-D-Glucose 6-phosphate <=> beta-D-Fructose 6-phosphate (R02740, EC 5.3.1.9). Catalysed by glucose-6-phosphate isomerase: pgi.
2-Deoxy-D-ribose 5-phosphate <=> D-Glyceraldehyde 3-phosphate. 2-Deoxy-D-ribose 5-phosphate <=> D-Glyceraldehyde 3-phosphate + Acetaldehyde (R01066, EC 4.1.2.4). Catalysed by deoxyribose-phosphate aldolase: deoC (LZC95_15690).
3-Oxoacyl-[acyl-carrier protein] <=> (3R)-3-Hydroxyacyl-[acyl-carrier protein]. (3R)-3-Hydroxyacyl-[acyl-carrier protein] + NADP+ <=> 3-Oxoacyl-[acyl-carrier protein] + NADPH + H+ (R02767, EC 1.1.1.100). Catalysed by 3-oxoacyl-[acyl-carrier protein] reductase: LZC95_31110, LZC95_47855.
UDP-N-acetylmuramoyl-L-alanine <=> UDP-N-acetylmuramoyl-L-alanyl-D-glutamate. ATP + UDP-N-acetylmuramoyl-L-alanine + D-Glutamate <=> ADP + Orthophosphate + UDP-N-acetylmuramoyl-L-alanyl-D-glutamate (R02783, EC 6.3.2.9). Catalysed by UDP-N-acetylmuramoylalanine--D-glutamate ligase: murD (LZC95_39320).
UDPMurNAc(oyl-L-Ala-D-gamma-Glu-L-Lys-D-Ala-D-Ala) <=> MurAc(oyl-L-Ala-D-gamma-Glu-L-Lys-D-Ala-D-Ala)-diphospho-undecaprenol. UDPMurNAc(oyl-L-Ala-D-gamma-Glu-L-Lys-D-Ala-D-Ala) + di-trans,poly-cis-Undecaprenyl phosphate <=> UMP + MurAc(oyl-L-Ala-D-gamma-Glu-L-Lys-D-Ala-D-Ala)-diphospho-undecaprenol (R05629, EC 2.7.8.13). Catalysed by phospho-N-acetylmuramoyl-pentapeptide-transferase: mraY.
XTP <=> Xanthosine 5'-phosphate. XTP + H2O <=> Xanthosine 5'-phosphate + Diphosphate (R02720, EC 3.6.1.66). Catalysed by XTP/dITP diphosphohydrolase: rdgB.
UDP-N-acetylmuramoyl-L-alanine <=> UDP-N-acetylmuramate. ATP + UDP-N-acetylmuramate + L-Alanine <=> ADP + Orthophosphate + UDP-N-acetylmuramoyl-L-alanine (R03193, EC 6.3.2.8). Catalysed by UDP-N-acetylmuramate--alanine ligase: murC (LZC95_39305).
3-Carboxy-cis,cis-muconate <=> 3,4-Dihydroxybenzoate. 3,4-Dihydroxybenzoate + Oxygen <=> 3-Carboxy-cis,cis-muconate (R01631, EC 1.13.11.3). Catalysed by protocatechuate 3,4-dioxygenase, beta subunit: pcaH (LZC95_41815).
2-Carboxy-2,5-dihydro-5-oxofuran-2-acetate <=> 2-Oxo-2,3-dihydrofuran-5-acetate. 2-Carboxy-2,5-dihydro-5-oxofuran-2-acetate <=> 2-Oxo-2,3-dihydrofuran-5-acetate + CO2 (R03470, EC 4.1.1.44). Catalysed by 3-oxoadipate enol-lactonase / 4-carboxymuconolactone decarboxylase: pcaD.
Carbamate <=> Carbamoyl phosphate. ATP + Carbamate <=> ADP + Carbamoyl phosphate (R01395, EC 6.3.5.5). Catalysed by carbamoyl-phosphate synthase large subunit: carB; carbamoyl-phosphate synthase small subunit: carA.
D-Allose 6-phosphate <=> D-Allulose 6-phosphate (R09030, EC 5.3.1.6). Catalysed by ribose 5-phosphate isomerase B: rpiB.
Glutaminyl-tRNA <=> L-Glutamyl-tRNA(Gln). Glutaminyl-tRNA + L-Glutamate + Orthophosphate + ADP <=> L-Glutamyl-tRNA(Gln) + L-Glutamine + ATP + H2O (R03905, EC 6.3.5.7). Catalysed by aspartyl-tRNA(Asn)/glutamyl-tRNA(Gln) amidotransferase subunit A: LZC95_02315, LZC95_32230; aspartyl-tRNA(Asn)/glutamyl-tRNA(Gln) amidotransferase subunit B: gatB (LZC95_10630); aspartyl-tRNA(Asn)/glutamyl-tRNA(Gln) amidotransferase subunit C: gatC (LZC95_16180).
3-Hydroxyisovaleryl-CoA <=> 3-Methylcrotonyl-CoA. 3-Hydroxyisovaleryl-CoA <=> 3-Methylcrotonyl-CoA + H2O (R04137, EC 4.2.1.17). Catalysed by 3-hydroxyacyl-CoA dehydrogenase / enoyl-CoA hydratase / 3-hydroxybutyryl-CoA epimerase: fadJ.
Globoside <=> alpha-D-Galactosyl-(1->4)-beta-D-galactosyl-(1->4)-beta-D-glucosyl-(1<->1)-ceramide. alpha-D-Galactosyl-(1->4)-beta-D-galactosyl-(1->4)-beta-D-glucosyl-(1<->1)-ceramide + N-Acetyl-D-galactosamine <=> Globoside + H2O (R04184, EC 3.2.1.52). Catalysed by hexosaminidase: LZC95_00550, LZC95_11530, LZC95_38595.
alpha-D-Galactosyl-(1->4)-beta-D-galactosyl-(1->4)-beta-D-glucosyl-(1<->1)-ceramide <=> Lactosylceramide. alpha-D-Galactosyl-(1->4)-beta-D-galactosyl-(1->4)-beta-D-glucosyl-(1<->1)-ceramide + H2O <=> D-Galactose + Lactosylceramide (R03618, EC 3.2.1.22). Catalysed by alpha-galactosidase: LZC95_32840.
(2S,3S)-3-Hydroxy-2-methylbutanoyl-CoA <=> 2-Methylacetoacetyl-CoA. (2S,3S)-3-Hydroxy-2-methylbutanoyl-CoA + NAD+ <=> 2-Methylacetoacetyl-CoA + NADH + H+ (R04203, EC 1.1.1.35). Catalysed by 3-hydroxyacyl-CoA dehydrogenase / enoyl-CoA hydratase / 3-hydroxybutyryl-CoA epimerase: fadJ.
(2S,3S)-3-Hydroxy-2-methylbutanoyl-CoA <=> 2-Methylbut-2-enoyl-CoA. (2S,3S)-3-Hydroxy-2-methylbutanoyl-CoA <=> 2-Methylbut-2-enoyl-CoA + H2O (R04204, EC 4.2.1.17). Catalysed by 3-hydroxyacyl-CoA dehydrogenase / enoyl-CoA hydratase / 3-hydroxybutyryl-CoA epimerase: fadJ.
O-1-Alk-1-enyl-2-acyl-sn-glycero-3-phosphoethanolamine <=> 1-Alkenyl-2-acylglycerol. O-1-Alk-1-enyl-2-acyl-sn-glycero-3-phosphoethanolamine + H2O <=> 1-Alkenyl-2-acylglycerol + Ethanolamine phosphate (R07381, EC 3.1.4.3). Catalysed by phospholipase C: LZC95_53200.
N-Acetyl-D-galactosaminyl-(N-acetylneuraminyl)-D-galactosyl-D-glucosylceramide <=> GM3. N-Acetyl-D-galactosaminyl-(N-acetylneuraminyl)-D-galactosyl-D-glucosylceramide + H2O <=> GM3 + N-Acetyl-D-galactosamine (R04586, EC 3.2.1.52). Catalysed by hexosaminidase: LZC95_00550, LZC95_11530, LZC95_38595.
5-Hydroxykynurenamine <=> 5-Hydroxykynurenine. 5-Hydroxykynurenamine + CO2 <=> 5-Hydroxykynurenine (R04909, EC 4.1.1.28). Catalysed by aromatic-L-amino-acid/L-tryptophan decarboxylase: LZC95_07010.
Selenohomocysteine <=> L-Selenomethionine. Selenohomocysteine + 5-Methyltetrahydropteroyltri-L-glutamate <=> L-Selenomethionine + Tetrahydropteroyltri-L-glutamate (R09365, EC 2.1.1.13). Catalysed by 5-methyltetrahydrofolate--homocysteine methyltransferase: metH.
L-Selenomethionine <=> Selenomethionyl-tRNA(Met). ATP + L-Selenomethionine + tRNA(Met) <=> AMP + Diphosphate + Selenomethionyl-tRNA(Met) (R04773, EC 6.1.1.10). Catalysed by methionyl-tRNA synthetase: LZC95_12075.
GA2 <=> Lactosylceramide. GA2 + H2O <=> Lactosylceramide + N-Acetyl-D-galactosamine (R03492, EC 3.2.1.52). Catalysed by hexosaminidase: LZC95_00550, LZC95_11530, LZC95_38595.
Adipate semialdehyde <=> Adipate. Adipate semialdehyde + NADP+ + H2O <=> Adipate + NADPH + H+ (R05099, EC 1.2.1.4). Catalysed by NADP-dependent aldehyde dehydrogenase: LZC95_05840.
Cobalt-precorrin 3 <=> Cobalt-precorrin 4. Cobalt-precorrin 3 + S-Adenosyl-L-methionine <=> Cobalt-precorrin 4 + S-Adenosyl-L-homocysteine (R05809, EC 2.1.1.131). Catalysed by precorrin-3B C17-methyltransferase / cobalt-factor III methyltransferase: cobJ.
7,9,12-Decaketide intermediate 4 <=> 7,9,12-Decaketide intermediate 5. 7,9,12-Decaketide intermediate 4 + NADPH + H+ <=> 7,9,12-Decaketide intermediate 5 + NADP+ (R09264, EC 1.1.1.-). Catalysed by ketoreductase: fabG.
Linamarin <=> Acetone cyanohydrin. Linamarin + H2O <=> Acetone cyanohydrin + beta-D-Glucose (R10040, EC 3.2.1.21). Catalysed by beta-glucosidase: LZC95_28570.
gamma-L-Glutamyl-L-2-aminobutyrate <=> Ophthalmate. ATP + gamma-L-Glutamyl-L-2-aminobutyrate + Glycine <=> ADP + Orthophosphate + Ophthalmate (R10994, EC 6.3.2.3). Catalysed by glutathione synthase: gshB.
H. pylori KDO2-lipid IVA <=> Stearoyl-KDO2-lipid IVA. Octadecanoyl-[acyl-carrier protein] + H. pylori KDO2-lipid IVA <=> Stearoyl-KDO2-lipid IVA + Acyl-carrier protein (R12193, EC 2.3.1.-). Catalysed by Kdo2-lipid IVA lauroyltransferase/acyltransferase: LZC95_31595.
Daidzin <=> Daidzein. Daidzin + H2O <=> Daidzein + beta-D-Glucose (R13051, EC 3.2.1.21). Catalysed by beta-glucosidase: LZC95_28570.
Acyl-[acyl-carrier protein] + Malonyl-[acyl-carrier protein] <=> 3-Oxoacyl-[acyl-carrier protein] + CO2 + Acyl-carrier protein (R02768, EC 2.3.1.179). Catalysed by 3-oxoacyl-[acyl-carrier-protein] synthase II: fabF.

Other genes on the map:
atpB (LZC95_52145): F-type H+-transporting ATPase subunit a [K02108]
atpA (LZC95_40310): F-type H+/Na+-transporting ATPase subunit alpha [K02111; EC 7.1.2.2, 7.2.2.1]
atpD (LZC95_18585): F-type H+/Na+-transporting ATPase subunit beta [K02112; EC 7.1.2.2, 7.2.2.1]
atpH (LZC95_40305): F-type H+-transporting ATPase subunit delta [K02113]
atpC (LZC95_18580): F-type H+-transporting ATPase subunit epsilon [K02114]
atpG (LZC95_40315): F-type H+-transporting ATPase subunit gamma [K02115]
coxB (LZC95_00850): cytochrome c oxidase subunit II [K02275; EC 7.1.1.9]
coxB (LZC95_08885): cytochrome c oxidase subunit II [K02275; EC 7.1.1.9]
pbpC (LZC95_18555): penicillin-binding protein 1C [K05367; EC 2.4.99.28]
mrdA (LZC95_36555): penicillin-binding protein 2 [K05515; EC 3.4.16.4]
dacB (LZC95_27895): (GenBank) D-alanyl-D-alanine carboxypeptidase/D-alanyl-D-alanine-endopeptidase [K07259; EC 3.4.16.4, 3.4.21.-]
dacB (LZC95_42495): (GenBank) D-alanyl-D-alanine carboxypeptidase/D-alanyl-D-alanine-endopeptidase [K07259; EC 3.4.16.4, 3.4.21.-]
LZC95_24850: 2-oxoglutarate-dependent dioxygenase [K18562; EC 1.14.20.-]

Modules complete in this genome:
Valine/isoleucine biosynthesis, pyruvate => valine / 2-oxobutanoate => isoleucine (M00019)
Cysteine biosynthesis, serine => cysteine (M00021)
Tryptophan biosynthesis, chorismate => tryptophan (M00023)
Histidine biosynthesis, PRPP => histidine (M00026)
Ornithine biosynthesis, glutamate => ornithine (M00028)
Pyrimidine degradation, uracil => beta-alanine, thymine => 3-aminoisobutanoate (M00046)
De novo purine biosynthesis, PRPP + glutamine => IMP (M00048)
Adenine ribonucleotide biosynthesis, IMP => ADP,ATP (M00049)
Guanine ribonucleotide biosynthesis, IMP => GDP,GTP (M00050)
Citrate cycle, first carbon oxidation, oxaloacetate => 2-oxoglutarate (M00010)
Citrate cycle, second carbon oxidation, 2-oxoglutarate => oxaloacetate (M00011)
Glyoxylate cycle (M00012)
Glycolysis, core module involving three-carbon compounds (M00002)
Gluconeogenesis, oxaloacetate => fructose-6P (M00003)
Pentose phosphate pathway (Pentose phosphate cycle) (M00004)
Pentose phosphate pathway, oxidative phase, glucose-6P => ribulose-5P (M00006)
Glycolysis (Embden-Meyerhof pathway), glucose => pyruvate (M00001)
NAD biosynthesis, aspartate => quinolinate => NAD (M00115)
Pentose phosphate pathway, non-oxidative phase, fructose-6P => ribose-5P (M00007)
Proline biosynthesis, glutamate => proline (M00015)
Lysine biosynthesis, succinyl-DAP pathway, aspartate => lysine (M00016)
Coenzyme A biosynthesis, pantothenate => CoA (M00120)
Heme biosynthesis, plants and bacteria, glutamate => heme (M00121)
Cobalamin biosynthesis, cobyrinate a,c-diamide => cobalamin (M00122)
Cytochrome c oxidase, prokaryotes (M00155)
Galactose degradation, Leloir pathway, galactose => alpha-D-glucose-1P (M00632)
Assimilatory nitrate reduction, nitrate => ammonia (M00531)
UDP-Gal biosynthesis, Gal => UDP-Gal (M00554)
Isoleucine biosynthesis, threonine => 2-oxobutanoate => isoleucine (M00570)
F-type ATPase, prokaryotes and chloroplasts (M00157)
Leucine biosynthesis, 2-oxoisovalerate => 2-oxoisocaproate (M00432)
beta-Oxidation (M00087)
Phosphatidylethanolamine (PE) biosynthesis, PA => PS => PE (M00093)
CAM (Crassulacean acid metabolism), light (M00169)
Glycogen biosynthesis, glucose-1P => glycogen/starch (M00854)
Lipoic acid biosynthesis, plants and bacteria, octanoyl-ACP => dihydrolipoyl-E2/H (M00881)
Pyrimidine deoxyribonucleotide biosynthesis, UDP => dTTP (M00938)
UDP-GlcNAc biosynthesis, prokaryotes, Fru-6P => UDP-GlcNAc (M00909)
Pyridoxal phosphate biosynthesis, R5P + glyceraldehyde-3P + glutamine => pyridoxal-P (M00916)
UDP-MurNAc biosynthesis, Fru-6P => UDP-MurNAc (M00995)
UDP-Xyl/L-Ara biosynthesis, UDP-Glc => UDP-Xyl => UDP-L-Ala (M00997)
GDP-D-Rha biosynthesis, GDP-Man => GDP-D-Rha (M01018)
